# De Novo Triacylglycerol Biosynthesis TG(20:0/14:1(9Z)/18:2(9Z,12Z)) (SMP0019032, PW019907)

Organism: Homo sapiens
Category: Metabolic

## Summary
A triglyceride (TG, triacylglycerol, TAG, or triacylglyceride) is an ester derived from glycerol and three fatty acids. Triglycerides are the main constituents of body fat in humans and other animals, as well as vegetable fat. They are also present in the blood to enable the bidirectional transference of adipose fat and blood glucose from the liver, and are a major component of human skin oils. (Wikipedia) De novo biosynthesis of triglycerides is also known as the phosphatidic acid pathway, and it is mainly associated with the liver and adipose tissue. All membrane-localized enzymes are coloured dark green in the image. First, dihydroxyacetone phosphate (or glycerone phosphate) from glycolysis is used by the cytosolic enzyme glycerol-3-phosphate dehydrogenase [NAD(+)] to synthesize sn-glycerol 3-phosphate. Second, the mitochondrial outer membrane enzyme glycerol-3-phosphate acyltransferase esterifies an acyl-group to the sn-1 position of sn-glycerol 3-phosphate to form 1-acyl-sn-glycerol 3-phosphate (lysophosphatidic acid or LPA). The next three steps are localized to the endoplasmic reticulum membrane. The enzyme 1-acyl-sn-glycerol-3-phosphate acyltransferase converts LPA into phosphatidic acid (1,2-diacyl-sn-glycerol 3-phosphate) by esterifying an acyl-group to the sn-2 position of the glycerol backbone. Next, magnesium-dependent phosphatidate phosphatase catalyzes the conversion of phosphatidic acid into diacylglycerol. Last, the enzyme diacylglycerol O-acyltransferase synthesizes triacylglycerol from diacylglycerol and a fatty acyl-CoA.

## Proteins
Glycerol-3-phosphate acyltransferase 1, mitochondrial (GPAM, Q9HCL2); Glycerol-3-phosphate dehydrogenase [NAD(+)], cytoplasmic (GPD1, P21695); 1-acyl-sn-glycerol-3-phosphate acyltransferase alpha (AGPAT1, Q99943); Diacylglycerol O-acyltransferase 1 (DGAT1, O75907); Phosphatidate phosphatase LPIN1 (LPIN1, Q14693)

## Metabolites
Coenzyme A; DG(20:0/14:1(9Z)/0:0); Dihydroxyacetone phosphate; Eicosanoyl-CoA; Glycerol 3-phosphate; Hydrogen Ion; LPA(20:0/0:0); Linoleoyl-CoA; Myristoleoyl-CoA; NAD; NADH; PA(20:0/14:1(9Z)); Phosphate; TG(20:0/14:1(9Z)/18:2(9Z,12Z)); Water

## Reactions
1. NADH + Dihydroxyacetone phosphate + Hydrogen Ion => NAD + Glycerol 3-phosphate; catalysed by Glycerol-3-phosphate dehydrogenase [NAD(+)], cytoplasmic (GPD1)
2. Eicosanoyl-CoA + Glycerol 3-phosphate => Coenzyme A + LPA(20:0/0:0); catalysed by Glycerol-3-phosphate acyltransferase 1, mitochondrial (GPAM)
3. LPA(20:0/0:0) + Myristoleoyl-CoA => Coenzyme A + PA(20:0/14:1(9Z)); catalysed by 1-acyl-sn-glycerol-3-phosphate acyltransferase alpha (AGPAT1)
4. Water + PA(20:0/14:1(9Z)) => DG(20:0/14:1(9Z)/0:0) + Phosphate; catalysed by Phosphatidate phosphatase LPIN1 (LPIN1)
5. Linoleoyl-CoA + DG(20:0/14:1(9Z)/0:0) => Coenzyme A + TG(20:0/14:1(9Z)/18:2(9Z,12Z)); catalysed by Diacylglycerol O-acyltransferase 1 (DGAT1)

## Linked pathways
Glycolysis via Dihydroxyacetone phosphate

## References
PMID 18238778, PMID 21873652, PMID 16214399, PMID 8944226, PMID 24549054, PMID 7772607, PMID 14702039, PMID 17974005